One subsystem of 1852370.3 (emmamglass/ProbioticsAndWomensHealth), a genome-scale metabolic model of Prevotellamassilia timonensis: 12 reactions and 11 genes.
The model file names no subsystems; reactions are grouped by the subsystem or pathway that their identifiers have in BiGG, VMH, KEGG or MetaCyc, so a group may be only a fragment of its pathway.
Gene identifiers with a prefix, such as alq:C7Y71_001300, appear to be sequence matches in KEGG and can belong to other species.

1. Cdp-Me Kinase, EC 2.7.1.148
   4--cytidine5-diphospho-2-C-methyl-D-erythritol + ATP ⇌ 2-phospho-4--cytidine5-diphospho-2-C-methyl-D-erythritol + ADP + H+  (cytosol)
   Genes: alq:C7Y71_001300

2. (E)-4-hydroxy-3-methylbut-2-en-1-yl-diphosphate:oxidized ferredoxin, EC 1.17.7.1
   2-C-methyl-D-erythritol2-4-cyclodiphosphate + 2 H+ + 2 Reducedferredoxin ⇌ H2O + 1-Hydroxy-2-methyl-2-butenyl 4-diphosphate + 2 Oxidizedferredoxin  (cytosol)
   Genes: alq:C7Y71_006525

3. (E)-4-hydroxy-3-methylbut-2-en-1-yl diphosphate reductase, EC 1.17.1.2
   1-Hydroxy-2-methyl-2-butenyl 4-diphosphate + NADH + H+ → H2O + NAD + DMAPP  (cytosol)
   Genes: thep:DYI95_005535 or piv:NCTC13079_00754 or pru:PRU_0161

4. Isopentenylpyrophosphate Isomerase, EC 5.3.3.2
   Isopentenyldiphosphate ⇌ DMAPP  (cytosol)
   Genes: dti:Desti_3632

5. (2E,6E)-farnesyl diphosphate synthetase, EC 2.5.1.1
   Isopentenyldiphosphate + DMAPP → PPi + H+ + Geranyldiphosphate  (cytosol)
   Genes: alq:C7Y71_008875

6. (2E,6E)-farnesyl diphosphate synthase, EC 2.5.1.10
   Geranyldiphosphate + Isopentenyldiphosphate → PPi + H+ + Farnesyldiphosphate  (cytosol)
   Genes: alq:C7Y71_008875

7. (2E,6E)-Farnesyl-Diphosphate:Isopentenyl-Diphosphate Farnesyltranstransferase (Adding 5 Isopentenyl Units), EC 2.5.1.90
   Farnesyldiphosphate + 5 Isopentenyldiphosphate → Farnesylfarnesylgeraniol + 5 PPi + 5 H+  (cytosol)
   Genes: pdt:Prede_1455

8. Trans,Trans-Farnesyl-Diphosphate:Isopentenyl-Diphosphate Farnesyltranstransferase, EC 2.5.1.29
   Isopentenyldiphosphate + Farnesyldiphosphate → Geranylgeranyl diphosphate + PPi + H+  (cytosol)
   Genes: alq:C7Y71_008875

9. (E)-4-hydroxy-3-methylbut-2-en-1-yl diphosphate reductase, EC 1.17.1.2
   NADPH + H+ + 1-Hydroxy-2-methyl-2-butenyl 4-diphosphate → H2O + NADP + Isopentenyldiphosphate  (cytosol)
   Genes: thep:DYI95_005535 or piv:NCTC13079_00754 or pru:PRU_0161

10. Di-Trans,Poly-Cis-Decaprenyl-Diphosphate:Isopentenyl-Diphosphate, EC 2.5.1.31
   trans,trans,cis-Geranylgeranyl diphosphate + 7 Isopentenyldiphosphate → Bactoprenyl diphosphate + 7 PPi + 7 H+  (cytosol)
   Genes: pdt:Prede_1285

11. 1-Deoxy-D-xylulose-5-phosphate isomeroreductase, EC 1.1.1.267
   2-C-methyl-D-erythritol4-phosphate + NADP ⇌ NADPH + H+ + 1-deoxy-D-xylulose5-phosphate  (cytosol)
   Genes: alq:C7Y71_001145

12. 2-C-methyl-D-erythritol 2,4-cyclodiphosphate synthase, EC 4.6.1.12
   CMP + 2-C-methyl-D-erythritol2-4-cyclodiphosphate → 2-phospho-4--cytidine5-diphospho-2-C-methyl-D-erythritol  (cytosol)
   Genes: alq:C7Y71_000665

Genes: dti:Desti_3632, alq:C7Y71_001300, thep:DYI95_005535, piv:NCTC13079_00754, pru:PRU_0161, pdt:Prede_1455, pdt:Prede_1285, alq:C7Y71_008875, alq:C7Y71_006525, alq:C7Y71_001145, alq:C7Y71_000665

Subsystem: Terpenoid backbone biosynthesis